ROS detoxification in Enterococcus faecium UAA952
Subsystem of AGORA2 Enterococcus faecium UAA952, a genome-scale metabolic model of Enterococcus faecium UAA952, version 2.01. It holds 3 reactions and 3 genes.

1. Superoxide Dismutase, EC 1.15.1.1
   2 H+ + 2 superoxide → Hydrogen peroxide + O2  (cytosol)
   Genes: U9K_RS14000

2. hydrogen peroxide reductase (thioredoxin), EC 1.11.1.7
   Hydrogen peroxide + Reduced thioredoxin → 2 H2O + Oxidized thioredoxin  (cytosol)
   Genes: U9K_RS08810

3. Hydrogen-Peroxide:Hydrogen-Peroxide Oxidoreductase Ec:1.11.1.6
   2 Hydrogen peroxide → 2 H2O + O2  (cytosol)
   Genes: U9K_RS12125